One subsystem of EMBL GEMs Mycobacterium avium subsp avium Env 77, a genome-scale metabolic model of Mycobacterium avium subsp avium Env 77: 7 reactions and 1 gene.
The model file names no subsystems; reactions are grouped by the subsystem or pathway that their identifiers have in BiGG, VMH, KEGG or MetaCyc, so a group may be only a fragment of its pathway.

1. FMN dependent monooxygenase  ethanesulfonate
   O2 + Ethanesulfonate + Flavin mononucleotide reduced -> Acetaldehyde + FMN + H+ + H2O + Sulfite  (cytosol)
   Genes: WP_019737018.1

2. FmnRD dependent monooxygenase  methanesulfonate
   Methanesulfonate + O2 + Flavin mononucleotide reduced -> Formaldehyde + FMN + H+ + H2O + Sulfite  (cytosol)
   Genes: WP_019737018.1

3. FMN dependent monooxygenase  butanesulfonate
   O2 + Butanesulfonate + Flavin mononucleotide reduced -> Butanal + FMN + H+ + H2O + Sulfite  (cytosol)
   Genes: WP_019737018.1

4. FMN dependent monooxygenase  hexanesulfonate
   O2 + Flavin mononucleotide reduced + Hexanesulfonate -> FMN + H+ + H2O + Sulfite + Hexanal  (cytosol)
   Genes: WP_019737018.1

5. FMN dependent monooxygenase  taurine
   O2 + Taurine + Flavin mononucleotide reduced -> FMN + H+ + H2O + Sulfite + Aminoacetaldehyde  (cytosol)
   Genes: WP_019737018.1

6. FMN dependent monooxygenase  sulfoacetate
   O2 + Flavin mononucleotide reduced + Sulfoacetate -> FMN + Glyoxylate + H+ + H2O + Sulfite  (cytosol)
   Genes: WP_019737018.1

7. FMN dependent monooxygenase  isethionate
   O2 + Flavin mononucleotide reduced + Isethionate -> FMN + Glycolaldehyde + H+ + H2O + Sulfite  (cytosol)
   Genes: WP_019737018.1

Subsystem: Phosphate and sulfur